Benzoxazinoid biosynthesis in Chlamydia trachomatis F/SW4
Subsystem of Path2Models BMID000000142447, a genome-scale metabolic model of Chlamydia trachomatis F/SW4. It holds 1 reaction and 2 genes.
The model assigns no subsystems; reactions are grouped by the KEGG pathway of their KEGG reaction, so a group may be only a fragment of its pathway. Arrows are two-way because the pipeline did not curate directions.

reaction | equation | compartment | EC | gene rule | PMID
(1S,2R)-1-C-(indol-3-yl)glycerol 3-phosphate D-glyceraldehyde-3-phosphate-lyase | indole + D-glyceraldehyde 3-phosphate ⇌ (1S,2R)-1-C-(indol-3-yl)glycerol 3-phosphate(2-) | intracellular | 4.1.2.8, 4.2.1.20 | FSW4_1721 or MetaCyc_GJU4_176_MONOMER | -